AGORA2 Enterococcus faecium E1634: Purine synthesis
Organism: Enterococcus faecium E1634
11 reactions and 12 genes.

- N6-(1,2-Dicarboxyethyl)-AMP <=> AMP + Fumarate in the cytosol. adenylsuccinate lyase (EC 4.3.2.2), encoded by OIW_RS08940.
- (S)-2-[5-Amino-1-(5-phospho-D-ribosyl)imidazole-4-carboxamido]succinate <=> 5-Amino-1-(5-Phospho-D-ribosyl)imidazole-4-carboxamide + Fumarate in the cytosol. adenylosuccinate lyase (EC 4.3.2.2), encoded by OIW_RS08940.
- 10-Formyltetrahydrofolate + 5-Amino-1-(5-Phospho-D-ribosyl)imidazole-4-carboxamide <=> 5-Formamido-1-(5-phospho-D-ribosyl)imidazole-4-carboxamide + 5,6,7,8-Tetrahydrofolate in the cytosol. Phosphoribosylaminoimidazolecarboxamide Formyltransferase (EC 2.1.2.3), encoded by 1138910.3.641_12.peg.
- H2O + IMP <=> 5-Formamido-1-(5-phospho-D-ribosyl)imidazole-4-carboxamide in the cytosol. IMP Cyclohydrolase (EC 2.1.2.3, 3.5.4.10), encoded by 1138910.3.641_12.peg.
- L-glutamine + H2O + 5-Phospho-alpha-D-ribose 1-diphosphate => L-glutamate + Diphosphate + 5-Phospho-beta-D-ribosylamine in the cytosol. Glutamine Phosphoribosyldiphosphate Amidotransferase (EC 2.4.2.14), encoded by 1138910.3.644.peg.
- ATP + Glycine + 5-Phospho-beta-D-ribosylamine => ADP + N1-(5-Phospho-D-ribosyl)glycinamide + H+ + phosphate in the cytosol. phosphoribosylglycinamide synthetase (EC 6.3.4.13), encoded by 1138910.3.640.peg.
- 10-Formyltetrahydrofolate + N1-(5-Phospho-D-ribosyl)glycinamide => N2-Formyl-N1-(5-phospho-D-ribosyl)glycinamide + H+ + 5,6,7,8-Tetrahydrofolate in the cytosol. phosphoribosylglycinamide formyltransferase, irreversible (EC 2.1.2.2), encoded by 1138910.3.642_3.peg.
- ATP + N2-Formyl-N1-(5-phospho-D-ribosyl)glycinamide + L-glutamine + H2O => ADP + 2-(Formamido)-N1-(5-phospho-D-ribosyl)acetamidine + L-glutamate + H+ + phosphate in the cytosol. Phosphoribosylformylglycinamidine Synthase (EC 6.3.5.3), encoded by 1138910.3.645_5.peg or 1138910.3.646_6.peg or 1138910.3.647_7.peg.
- ATP + 2-(Formamido)-N1-(5-phospho-D-ribosyl)acetamidine => ADP + 5-amino-1-(5-phospho-D-ribosyl)imidazole + 2 H+ + phosphate in the cytosol. phosphoribosylaminoimidazole synthase (EC 6.3.3.1), encoded by 1138910.3.643_8.peg.
- 5-amino-1-(5-phospho-D-ribosyl)imidazole + ATP + Bicarbonate => 5-amino-1-(5-phospho-D-ribosyl)imidazole-4-carboxylate + ADP + H+ + phosphate in the cytosol. Phosphoribosylaminoimidazole carboxylase (EC 4.1.1.21), encoded by 1138910.3.651_9.peg or 1138910.3.652_22.peg.
- 5-amino-1-(5-phospho-D-ribosyl)imidazole-4-carboxylate + L-aspartate + ATP => (S)-2-[5-Amino-1-(5-phospho-D-ribosyl)imidazole-4-carboxamido]succinate + ADP + H+ + phosphate in the cytosol. phosphoribosylaminoimidazolesuccinocarboxamide synthase (EC 6.3.2.6), encoded by 1138910.3.648_10.peg.